Histidine metabolism in Enterococcus faecalis DAPTO 512
Subsystem of AGORA2 Enterococcus faecalis DAPTO 512, a genome-scale metabolic model of Enterococcus faecalis DAPTO 512, version 2.01. It holds 4 reactions and 5 genes.

1. formimidoylglutamase, EC 3.5.3.8
   N-Formimidoyl-L-glutamate + H2O + H+ => Formamide + L-glutamate  (cytosol)
   Genes: HMPREF9492_RS13695
   MetaNetX MNXR33152

2. Histidase, EC 4.3.1.3
   L-histidine => Ammonium + Urocanate  (cytosol)
   Genes: WP_002390646.1
   MetaNetX MNXR83116

3. Imidazole Acetaldeyde Dehydrogenase, EC 1.2.1.3
   H2O + imidazole-4-acetaldehyde + NAD+ => 2 H+ + imidazol-4-ylacetate + NADH  (cytosol)
   Genes: WP_002357511.1 or WP_002361555.1
   Rhea 31062; KEGG R04065; MetaNetX MNXR95745

4. N-Formyl-L-aspartate amidohydrolase
   H2O + N-Formyl-L-aspartate <=> L-aspartate + Formate  (cytosol)
   Genes: HMPREF9492_RS08240